Fatty acid synthesis in Acinetobacter calcoaceticus ANC 3680
Subsystem of AGORA2 Acinetobacter calcoaceticus ANC 3680, a genome-scale metabolic model of Acinetobacter calcoaceticus ANC 3680, version 2.01. It holds 136 reactions and 39 genes.

reaction | equation | compartment | EC | gene rule | PMID
10-methyl-trans-undec-2-enoyl-ACPNAD+ oxidoreductase (A-specific) | 10-methyl-trans-undec-2-enoyl-ACP + H+ + NADH -> 10-methyl-undecanoyl-ACP + NAD+ | cytosol | 1.3.1.9 | F937_RS01795 | -
10-methyl-undecanoyl-ACPmalonyl-[acyl-carrier-protein] C-acyltransferase (decarboxylating) | 10-methyl-undecanoyl-ACP + H+ + Malonyl-[acyl-carrier protein] -> 12-methyl-3-oxo-tridecanoyl-ACP + acyl carrier protein + CO2 | cytosol | 2.3.1.41 | F937_RS16110 and unknown gene | -
12-methyl-3-oxo-tridecanoyl-ACPNADP+ oxidoreductase | 12-methyl-3-oxo-tridecanoyl-ACP + H+ + NADPH <-> 12-methyl-3-hydroxy-tridecanoyl-ACP + NADP+ | cytosol | 1.1.1.100 | F937_RS14700 or F937_RS17230 or F937_RS05920 or F937_RS18300 or F937_RS11460 or F937_RS17165 or F937_RS14950 or F937_RS01585 or F937_RS07260 or F937_RS10455 or F937_RS11865 or F937_RS11625 | -
Fatty-acyl-ACP synthase (n-C14:0ACP), reversed | acyl carrier protein + CO2 + H2O + Myristoyl-ACP (n-C14:0ACP) + 2 NADP+ -> Dodecanoyl-ACP (n-C12:0ACP) + 3 H+ + Malonyl-[acyl-carrier protein] + 2 NADPH | cytosol | - | - | -
3-oxoacyl-[acyl-carrier-protein] synthase (n-C14:0) | Dodecanoyl-ACP (n-C12:0ACP) + H+ + Malonyl-[acyl-carrier protein] -> 3-Oxotetradecanoyl-[acyl-carrier protein] + acyl carrier protein + CO2 | cytosol | 2.3.1.41 | (F937_RS16110 and unknown gene) or F937_RS18120 | -
3-oxoacyl-[acyl-carrier-protein] reductase (n-C14:0) | 3-Oxotetradecanoyl-[acyl-carrier protein] + H+ + NADPH <-> (R)-3-Hydroxytetradecanoyl-[acyl-carrier protein] + NADP+ | cytosol | 1.1.1.100 | F937_RS11865 or F937_RS10455 or F937_RS11625 or F937_RS17165 or F937_RS11460 or F937_RS14950 or F937_RS07260 or F937_RS01585 or F937_RS14700 or F937_RS17230 or F937_RS18300 or F937_RS05920 | -
3-hydroxyacyl-[acyl-carrier-protein] dehydratase (n-C14:0) | (R)-3-Hydroxytetradecanoyl-[acyl-carrier protein] -> H2O + trans-Tetradec-2-enoyl-[acyl-carrier protein] | cytosol | 4.2.1.59 | - | -
enoyl-[acyl-carrier-protein] reductase (NADH) (n-C14:0) | H+ + NADH + trans-Tetradec-2-enoyl-[acyl-carrier protein] -> Myristoyl-ACP (n-C14:0ACP) + NAD+ | cytosol | 1.3.1.9 | F937_RS01795 | -
3-oxoacyl-[acyl-carrier-protein] synthase (n-C16:0) | H+ + Malonyl-[acyl-carrier protein] + Myristoyl-ACP (n-C14:0ACP) -> 3-Oxohexadecanoyl-[acyl-carrier protein] + acyl carrier protein + CO2 | cytosol | 2.3.1.41 | (F937_RS16110 and unknown gene) or F937_RS18120 | -
3-oxoacyl-[acyl-carrier-protein] reductase (n-C16:0) | 3-Oxohexadecanoyl-[acyl-carrier protein] + H+ + NADPH <-> R-3-hydroxypalmitoyl-[acyl-carrier protein] + NADP+ | cytosol | 1.1.1.100 | F937_RS11625 or F937_RS11865 or F937_RS10455 or F937_RS18300 or F937_RS05920 or F937_RS17230 or F937_RS14700 or F937_RS07260 or F937_RS01585 or F937_RS17165 or F937_RS14950 or F937_RS11460 | -
3-oxoacyl-[acyl-carrier-protein] synthase (n-C10:0) | H+ + Malonyl-[acyl-carrier protein] + Octanoyl-ACP (n-C8:0ACP) -> 3-Oxodecanoyl-[acyl-carrier protein] + acyl carrier protein + CO2 | cytosol | 2.3.1.41 | (F937_RS16110 and unknown gene) or F937_RS18120 | -
3-oxoacyl-[acyl-carrier-protein] reductase (n-C10:0) | 3-Oxodecanoyl-[acyl-carrier protein] + H+ + NADPH <-> (R)-3-Hydroxydecanoyl-[acyl-carrier protein] + NADP+ | cytosol | 1.1.1.100 | F937_RS01585 or F937_RS07260 or F937_RS17165 or F937_RS11460 or F937_RS14950 or F937_RS18300 or F937_RS05920 or F937_RS17230 or F937_RS14700 or F937_RS11625 or F937_RS10455 or F937_RS11865 | -
3-hydroxyacyl-[acyl-carrier-protein] dehydratase (n-C10:0) | (R)-3-Hydroxydecanoyl-[acyl-carrier protein] -> H2O + trans-Dec-2-enoyl-[acyl-carrier protein] | cytosol | 4.2.1.59 | - | -
enoyl-[acyl-carrier-protein] reductase (NADH) (n-C10:0) | H+ + NADH + trans-Dec-2-enoyl-[acyl-carrier protein] -> Decanoyl-ACP (n-C10:0ACP) + NAD+ | cytosol | 1.3.1.9 | F937_RS01795 | -
3-oxoacyl-[acyl-carrier-protein] synthase (n-C12:0) | Decanoyl-ACP (n-C10:0ACP) + H+ + Malonyl-[acyl-carrier protein] -> 3-Oxododecanoyl-[acyl-carrier protein] + acyl carrier protein + CO2 | cytosol | 2.3.1.41 | (F937_RS16110 and unknown gene) or F937_RS18120 | -
3-oxoacyl-[acyl-carrier-protein] reductase (n-C12:0) | 3-Oxododecanoyl-[acyl-carrier protein] + H+ + NADPH <-> (R)-3-Hydroxydodecanoyl-[acyl-carrier protein] + NADP+ | cytosol | 1.1.1.100 | F937_RS11625 or F937_RS10455 or F937_RS11865 or F937_RS05920 or F937_RS18300 or F937_RS14700 or F937_RS17230 or F937_RS01585 or F937_RS07260 or F937_RS17165 or F937_RS14950 or F937_RS11460 | -
3-hydroxyacyl-[acyl-carrier-protein] dehydratase (n-C12:0) | (R)-3-Hydroxydodecanoyl-[acyl-carrier protein] -> H2O + trans-Dodec-2-enoyl-[acyl-carrier protein] | cytosol | 4.2.1.59 | - | -
enoyl-[acyl-carrier-protein] reductase (NADH) (n-C12:0) | H+ + NADH + trans-Dodec-2-enoyl-[acyl-carrier protein] -> Dodecanoyl-ACP (n-C12:0ACP) + NAD+ | cytosol | 1.3.1.9 | F937_RS01795 | -
10-methyl-dodecanoyl-ACPmalonyl-[acyl-carrier-protein] C-acyltransferase (decarboxylating) | 10-methyl-dodecanoyl-ACP + H+ + Malonyl-[acyl-carrier protein] -> 12-methyl-3-oxo-tetra-decanoyl-ACP + acyl carrier protein + CO2 | cytosol | 2.3.1.41 | unknown gene and F937_RS16110 | -
12-methyl-3-oxo-tetra-decanoyl-ACPNADP+ oxidoreductase | 12-methyl-3-oxo-tetra-decanoyl-ACP + H+ + NADPH <-> 12-methyl-3-hydroxy-tetra-decanoyl-ACP + NADP+ | cytosol | 1.1.1.100 | F937_RS11625 or F937_RS11865 or F937_RS10455 or F937_RS01585 or F937_RS07260 or F937_RS17165 or F937_RS11460 or F937_RS14950 or F937_RS05920 or F937_RS18300 or F937_RS14700 or F937_RS17230 | -
12-methyl-3-hydroxy-tetra-decanoyl-ACP hydro-lyase | 12-methyl-3-hydroxy-tetra-decanoyl-ACP -> 12-methyl-trans-tetra-dec-2-enoyl-ACP + H2O | cytosol | 4.2.1.59 | - | -
12-methyl-trans-tetra-dec-2-enoyl-ACPNAD+ oxidoreductase (A-specific) | 12-methyl-trans-tetra-dec-2-enoyl-ACP + H+ + NADH -> 12-methyl-tetra-decanoyl-ACP + NAD+ | cytosol | 1.3.1.9 | F937_RS01795 | -
12-methyl-tetra-decanoyl-ACPmalonyl-[acyl-carrier-protein] C-acyltransferase (decarboxylating) | 12-methyl-tetra-decanoyl-ACP + H+ + Malonyl-[acyl-carrier protein] -> 14-methyl-3-oxo-hexa-decanoyl-ACP + acyl carrier protein + CO2 | cytosol | 2.3.1.41 | unknown gene and F937_RS16110 | -
14-methyl-3-oxo-hexa-decanoyl-ACPNADP+ oxidoreductase | 14-methyl-3-oxo-hexa-decanoyl-ACP + H+ + NADPH <-> 14-methyl-3-hydroxy-hexa-decanoyl-ACP + NADP+ | cytosol | 1.1.1.100 | F937_RS17165 or F937_RS11460 or F937_RS14950 or F937_RS01585 or F937_RS07260 or F937_RS14700 or F937_RS17230 or F937_RS18300 or F937_RS05920 or F937_RS10455 or F937_RS11865 or F937_RS11625 | -
14-methyl-3-hydroxy-hexa-decanoyl-ACP hydro-lyase | 14-methyl-3-hydroxy-hexa-decanoyl-ACP -> 14-methyl-trans-hexa-dec-2-enoyl-ACP + H2O | cytosol | 4.2.1.59 | - | -
14-methyl-trans-hexa-dec-2-enoyl-ACPNAD+ oxidoreductase (A-specific) | 14-methyl-trans-hexa-dec-2-enoyl-ACP + H+ + NADH -> 14-methyl-hexa-decanoyl-ACP + NAD+ | cytosol | 1.3.1.9 | F937_RS01795 | -
11-methyl-dodecanoyl-ACPmalonyl-[acyl-carrier-protein] C-acyltransferase (decarboxylating) | 11-methyl-dodecanoyl-ACP + H+ + Malonyl-[acyl-carrier protein] -> 13-methyl-3-oxo-tetra-decanoyl-ACP + acyl carrier protein + CO2 | cytosol | 2.3.1.41 | F937_RS16110 and unknown gene | -
13-methyl-3-oxo-tetra-decanoyl-ACPNADP+ oxidoreductase | 13-methyl-3-oxo-tetra-decanoyl-ACP + H+ + NADPH <-> 13-methyl-3-hydroxy-tetra-decanoyl-ACP + NADP+ | cytosol | 1.1.1.100 | F937_RS11625 or F937_RS11865 or F937_RS10455 or F937_RS01585 or F937_RS07260 or F937_RS11460 or F937_RS17165 or F937_RS14950 or F937_RS05920 or F937_RS18300 or F937_RS14700 or F937_RS17230 | -
13-methyl-3-hydroxy-tetra-decanoyl-ACP hydro-lyase | 13-methyl-3-hydroxy-tetra-decanoyl-ACP -> 13-methyl-trans-tetra-dec-2-enoyl-ACP + H2O | cytosol | 4.2.1.59 | - | -
13-methyl-trans-tetra-dec-2-enoyl-ACPNAD+ oxidoreductase (A-specific) | 13-methyl-trans-tetra-dec-2-enoyl-ACP + H+ + NADH -> 13-methyl-tetra-decanoyl-ACP + NAD+ | cytosol | 1.3.1.9 | F937_RS01795 | -
13-methyl-tetra-decanoyl-ACPmalonyl-[acyl-carrier-protein] C-acyltransferase (decarboxylating) | 13-methyl-tetra-decanoyl-ACP + H+ + Malonyl-[acyl-carrier protein] -> 15-methyl-3-oxo-hexa-decanoyl-ACP + acyl carrier protein + CO2 | cytosol | 2.3.1.41 | unknown gene and F937_RS16110 | -
15-methyl-3-oxo-hexa-decanoyl-ACPNADP+ oxidoreductase | 15-methyl-3-oxo-hexa-decanoyl-ACP + H+ + NADPH <-> 15-methyl-3-hydroxy-hexa-decanoyl-ACP + NADP+ | cytosol | 1.1.1.100 | F937_RS14700 or F937_RS17230 or F937_RS05920 or F937_RS18300 or F937_RS17165 or F937_RS14950 or F937_RS11460 or F937_RS01585 or F937_RS07260 or F937_RS11865 or F937_RS10455 or F937_RS11625 | -
15-methyl-3-hydroxy-hexa-decanoyl-ACP hydro-lyase | 15-methyl-3-hydroxy-hexa-decanoyl-ACP -> 15-methyl-trans-hexa-dec-2-enoyl-ACP + H2O | cytosol | 4.2.1.59 | - | -
15-methyl-trans-hexa-dec-2-enoyl-ACPNAD+ oxidoreductase (A-specific) | 15-methyl-trans-hexa-dec-2-enoyl-ACP + H+ + NADH -> 15-methyl-hexa-decanoyl-ACP + NAD+ | cytosol | 1.3.1.9 | F937_RS01795 | -
12-methyl-tridecanoyl-ACPmalonyl-[acyl-carrier-protein] C-acyltransferase (decarboxylating) | 12-methyl-tridecanoyl-ACP + H+ + Malonyl-[acyl-carrier protein] -> 14-methyl-3-oxo-pentadecanoyl-ACP + acyl carrier protein + CO2 | cytosol | 2.3.1.41 | unknown gene and F937_RS16110 | -
14-methyl-3-oxo-pentadecanoyl-ACPNADP+ oxidoreductase | 14-methyl-3-oxo-pentadecanoyl-ACP + H+ + NADPH <-> 14-methyl-3-hydroxy-pentadecanoyl-ACP + NADP+ | cytosol | 1.1.1.100 | F937_RS17230 or F937_RS14700 or F937_RS05920 or F937_RS18300 or F937_RS11460 or F937_RS17165 or F937_RS14950 or F937_RS01585 or F937_RS07260 or F937_RS10455 or F937_RS11865 or F937_RS11625 | -
3-oxoacyl-[acyl-carrier-protein] synthase (n-C18:0) | H+ + Malonyl-[acyl-carrier protein] + Palmitoyl-ACP (n-C16:0ACP) -> 3-Oxooctadecanoyl-[acyl-carrier protein] + acyl carrier protein + CO2 | cytosol | 2.3.1.41 | F937_RS16110 and unknown gene | -
3-oxoacyl-[acyl-carrier-protein] reductase (n-C18:0) | 3-Oxooctadecanoyl-[acyl-carrier protein] + H+ + NADPH <-> (R)-3-Hydroxyoctadecanoyl-[acyl-carrier protein] + NADP+ | cytosol | 1.1.1.100 | F937_RS18300 or F937_RS05920 or F937_RS14700 or F937_RS17230 or F937_RS01585 or F937_RS07260 or F937_RS14950 or F937_RS17165 or F937_RS11460 or F937_RS11625 or F937_RS11865 or F937_RS10455 | -
3-hydroxyacyl-[acyl-carrier-protein] dehydratase (n-C18:0) | (R)-3-Hydroxyoctadecanoyl-[acyl-carrier protein] -> H2O + trans-octadec-2-enoyl-[acyl-carrier protein] | cytosol | 4.2.1.59 | - | -
enoyl-[acyl-carrier-protein] reductase (NADH) (n-C18:0) | H+ + NADH + trans-octadec-2-enoyl-[acyl-carrier protein] -> NAD+ + Octadecanoyl-ACP (n-C18:0ACP) | cytosol | 1.3.1.9 | F937_RS01795 | -
2-methylpropionyl-ACPmalonyl-[acyl-carrier-protein] C-acyltransferase (decarboxylating) | 2-methylpropionyl-ACP,isobutyryl-ACP + H+ + Malonyl-[acyl-carrier protein] -> 4-methyl-3-oxo-pentanoyl-ACP + acyl carrier protein + CO2 | cytosol | 2.3.1.41 | F937_RS16110 and unknown gene | -
4-methyl-3-oxo-pentanoyl-ACPNADP+ oxidoreductase | 4-methyl-3-oxo-pentanoyl-ACP + H+ + NADPH <-> 4-methyl-3-hydroxy-pentanoyl-ACP + NADP+ | cytosol | 1.1.1.100 | F937_RS14700 or F937_RS17230 or F937_RS05920 or F937_RS18300 or F937_RS14950 or F937_RS17165 or F937_RS11460 or F937_RS07260 or F937_RS01585 or F937_RS10455 or F937_RS11865 or F937_RS11625 | -
3-methylbutanoyl-ACPmalonyl-[acyl-carrier-protein] C-acyltransferase (decarboxylating) | 3-methylbutanoyl-ACP,isovaleryl-ACP + H+ + Malonyl-[acyl-carrier protein] -> 5-methyl-3-oxo-hexanoyl-ACP + acyl carrier protein + CO2 | cytosol | 2.3.1.41 | unknown gene and F937_RS16110 | -
5-methyl-3-oxo-hexanoyl-ACPNADP+ oxidoreductase | 5-methyl-3-oxo-hexanoyl-ACP + H+ + NADPH <-> 5-methyl-3-hydroxy-hexanoyl-ACP + NADP+ | cytosol | 1.1.1.100 | F937_RS17230 or F937_RS14700 or F937_RS18300 or F937_RS05920 or F937_RS14950 or F937_RS17165 or F937_RS11460 or F937_RS01585 or F937_RS07260 or F937_RS10455 or F937_RS11865 or F937_RS11625 | -
5-methyl-3-hydroxy-hexanoyl-ACP hydro-lyase | 5-methyl-3-hydroxy-hexanoyl-ACP -> 5-methyl-trans-hex-2-enoyl-ACP + H2O | cytosol | 4.2.1.59 | - | -
5-methyl-trans-hex-2-enoyl-ACPNAD+ oxidoreductase (A-specific) | 5-methyl-trans-hex-2-enoyl-ACP + H+ + NADH -> 5-methyl-hexanoyl-ACP + NAD+ | cytosol | 1.3.1.9 | F937_RS01795 | -
5-methyl-hexanoyl-ACPmalonyl-[acyl-carrier-protein] C-acyltransferase (decarboxylating) | 5-methyl-hexanoyl-ACP + H+ + Malonyl-[acyl-carrier protein] -> 7-methyl-3-oxo-octanoyl-ACP + acyl carrier protein + CO2 | cytosol | 2.3.1.41 | F937_RS16110 and unknown gene | -
7-methyl-3-oxo-octanoyl-ACPNADP+ oxidoreductase | 7-methyl-3-oxo-octanoyl-ACP + H+ + NADPH <-> 7-methyl-3-hydroxy-octanoyl-ACP + NADP+ | cytosol | 1.1.1.100 | F937_RS11460 or F937_RS17165 or F937_RS14950 or F937_RS01585 or F937_RS07260 or F937_RS17230 or F937_RS14700 or F937_RS18300 or F937_RS05920 or F937_RS11865 or F937_RS10455 or F937_RS11625 | -
7-methyl-3-hydroxy-octanoyl-ACP hydro-lyase | 7-methyl-3-hydroxy-octanoyl-ACP -> 7-methyl-trans-oct-2-enoyl-ACP + H2O | cytosol | 4.2.1.59 | - | -
7-methyl-trans-oct-2-enoyl-ACPNAD+ oxidoreductase (A-specific) | 7-methyl-trans-oct-2-enoyl-ACP + H+ + NADH -> 7-methyl-octanoyl-ACP + NAD+ | cytosol | 1.3.1.9 | F937_RS01795 | -
7-methyl-octanoyl-ACPmalonyl-[acyl-carrier-protein] C-acyltransferase (decarboxylating) | 7-methyl-octanoyl-ACP + H+ + Malonyl-[acyl-carrier protein] -> 9-methyl-3-oxo-decanoyl-ACP + acyl carrier protein + CO2 | cytosol | 2.3.1.41 | F937_RS16110 and unknown gene | -
9-methyl-3-oxo-decanoyl-ACPNADP+ oxidoreductase | 9-methyl-3-oxo-decanoyl-ACP + H+ + NADPH <-> 9-methyl-3-hydroxy-decanoyl-ACP + NADP+ | cytosol | 1.1.1.100 | F937_RS11460 or F937_RS17165 or F937_RS14950 or F937_RS07260 or F937_RS01585 or F937_RS17230 or F937_RS14700 or F937_RS18300 or F937_RS05920 or F937_RS11865 or F937_RS10455 or F937_RS11625 | -
9-methyl-3-hydroxy-decanoyl-ACP hydro-lyase | 9-methyl-3-hydroxy-decanoyl-ACP -> 9-methyl-trans-dec-2-enoyl-ACP + H2O | cytosol | 4.2.1.59 | - | -
9-methyl-trans-dec-2-enoyl-ACPNAD+ oxidoreductase (A-specific) | 9-methyl-trans-dec-2-enoyl-ACP + H+ + NADH -> 9-methyl-decanoyl-ACP + NAD+ | cytosol | 1.3.1.9 | F937_RS01795 | -
9-methyl-decanoyl-ACPmalonyl-[acyl-carrier-protein] C-acyltransferase (decarboxylating) | 9-methyl-decanoyl-ACP + H+ + Malonyl-[acyl-carrier protein] -> 11-methyl-3-oxo-dodecanoyl-ACP + acyl carrier protein + CO2 | cytosol | 2.3.1.41 | F937_RS16110 and unknown gene | -
11-methyl-3-oxo-dodecanoyl-ACPNADP+ oxidoreductase | 11-methyl-3-oxo-dodecanoyl-ACP + H+ + NADPH <-> 11-methyl-3-hydroxy-dodecanoyl-ACP + NADP+ | cytosol | 1.1.1.100 | F937_RS18300 or F937_RS05920 or F937_RS14700 or F937_RS17230 or F937_RS01585 or F937_RS07260 or F937_RS14950 or F937_RS17165 or F937_RS11460 or F937_RS11625 or F937_RS10455 or F937_RS11865 | -
11-methyl-3-hydroxy-dodecanoyl-ACP hydro-lyase | 11-methyl-3-hydroxy-dodecanoyl-ACP -> 11-methyl-trans-dodec-2-enoyl-ACP + H2O | cytosol | 4.2.1.59 | - | -
11-methyl-trans-dodec-2-enoyl-ACPNAD+ oxidoreductase (A-specific) | 11-methyl-trans-dodec-2-enoyl-ACP + H+ + NADH -> 11-methyl-dodecanoyl-ACP + NAD+ | cytosol | 1.3.1.9 | F937_RS01795 | -
4-methyl-3-oxo-hexanoyl-ACPmalonyl-[acyl-carrier-protein] C-acyltransferase (decarboxylating) | 2-methylbutanoyl-ACP,2-methylbutyryl-ACP + H+ + Malonyl-[acyl-carrier protein] -> 4-methyl-3-oxo-hexanoyl-ACP + acyl carrier protein + CO2 | cytosol | 2.3.1.41 | F937_RS16110 and unknown gene | -
4-methyl-3-oxo-hexanoyl-ACPNADP+ oxidoreductase | 4-methyl-3-oxo-hexanoyl-ACP + H+ + NADPH <-> 4-methyl-3-hydroxy-hexanoyl-ACP + NADP+ | cytosol | 1.1.1.100 | F937_RS10455 or F937_RS11865 or F937_RS11625 or F937_RS11460 or F937_RS17165 or F937_RS14950 or F937_RS07260 or F937_RS01585 or F937_RS17230 or F937_RS14700 or F937_RS05920 or F937_RS18300 | -
4-methyl-3-hydroxy-hexanoyl-ACP hydro-lyase | 4-methyl-3-hydroxy-hexanoyl-ACP -> 4-methyl-trans-hex-2-enoyl-ACP + H2O | cytosol | 4.2.1.59 | - | -
4-methyl-trans-hex-2-enoyl-ACPNAD+ oxidoreductase (A-specific) | 4-methyl-trans-hex-2-enoyl-ACP + H+ + NADH -> 4-methyl-hexanoyl-ACP + NAD+ | cytosol | 1.3.1.9 | F937_RS01795 | -
4-methyl-hexanoyl-ACPmalonyl-[acyl-carrier-protein] C-acyltransferase (decarboxylating) | 4-methyl-hexanoyl-ACP + H+ + Malonyl-[acyl-carrier protein] -> 6-methyl-3-oxo-octanoyl-ACP + acyl carrier protein + CO2 | cytosol | 2.3.1.41 | unknown gene and F937_RS16110 | -
6-methyl-3-oxo-octanoyl-ACPNADP+ oxidoreductase | 6-methyl-3-oxo-octanoyl-ACP + H+ + NADPH <-> 6-methyl-3-hydroxy-octanoyl-ACP + NADP+ | cytosol | 1.1.1.100 | F937_RS01585 or F937_RS07260 or F937_RS11460 or F937_RS17165 or F937_RS14950 or F937_RS05920 or F937_RS18300 or F937_RS14700 or F937_RS17230 or F937_RS11625 or F937_RS10455 or F937_RS11865 | -
6-methyl-3-hydroxy-octanoyl-ACP hydro-lyase | 6-methyl-3-hydroxy-octanoyl-ACP -> 6-methyl-trans-oct-2-enoyl-ACP + H2O | cytosol | 4.2.1.59 | - | -
6-methyl-trans-oct-2-enoyl-ACPNAD+ oxidoreductase (A-specific) | 6-methyl-trans-oct-2-enoyl-ACP + H+ + NADH -> 6-methyl-octanoyl-ACP + NAD+ | cytosol | 1.3.1.9 | F937_RS01795 | -
6-methyl-octanoyl-ACPmalonyl-[acyl-carrier-protein] C-acyltransferase (decarboxylating) | 6-methyl-octanoyl-ACP + H+ + Malonyl-[acyl-carrier protein] -> 8-methyl-3-oxo-decanoyl-ACP + acyl carrier protein + CO2 | cytosol | 2.3.1.41 | F937_RS16110 and unknown gene | -
8-methyl-3-oxo-decanoyl-ACPNADP+ oxidoreductase | 8-methyl-3-oxo-decanoyl-ACP + H+ + NADPH <-> 8-methyl-3-hydroxy-decanoyl-ACP + NADP+ | cytosol | 1.1.1.100 | F937_RS05920 or F937_RS18300 or F937_RS17230 or F937_RS14700 or F937_RS01585 or F937_RS07260 or F937_RS11460 or F937_RS17165 or F937_RS14950 or F937_RS11625 or F937_RS11865 or F937_RS10455 | -
8-methyl-3-hydroxy-decanoyl-ACP hydro-lyase | 8-methyl-3-hydroxy-decanoyl-ACP -> 8-methyl-trans-dec-2-enoyl-ACP + H2O | cytosol | 4.2.1.59 | - | -
8-methyl-trans-dec-2-enoyl-ACPNAD+ oxidoreductase (A-specific) | 8-methyl-trans-dec-2-enoyl-ACP + H+ + NADH -> 8-methyl-decanoyl-ACP + NAD+ | cytosol | 1.3.1.9 | F937_RS01795 | -
8-methyl-decanoyl-ACPmalonyl-[acyl-carrier-protein] C-acyltransferase (decarboxylating) | 8-methyl-decanoyl-ACP + H+ + Malonyl-[acyl-carrier protein] -> 10-methyl-3-oxo-dodecanoyl-ACP + acyl carrier protein + CO2 | cytosol | 2.3.1.41 | F937_RS16110 and unknown gene | -
10-methyl-3-oxo-dodecanoyl-ACPNADP+ oxidoreductase | 10-methyl-3-oxo-dodecanoyl-ACP + H+ + NADPH <-> 10-methyl-3-hydroxy-dodecanoyl-ACP + NADP+ | cytosol | 1.1.1.100 | F937_RS11865 or F937_RS10455 or F937_RS11625 or F937_RS17230 or F937_RS14700 or F937_RS18300 or F937_RS05920 or F937_RS17165 or F937_RS11460 or F937_RS14950 or F937_RS07260 or F937_RS01585 | -
10-methyl-3-hydroxy-dodecanoyl-ACP hydro-lyase | 10-methyl-3-hydroxy-dodecanoyl-ACP -> 10-methyl-trans-dodec-2-enoyl-ACP + H2O | cytosol | 4.2.1.59 | - | -
10-methyl-trans-dodec-2-enoyl-ACPNAD+ oxidoreductase (A-specific) | 10-methyl-trans-dodec-2-enoyl-ACP + H+ + NADH -> 10-methyl-dodecanoyl-ACP + NAD+ | cytosol | 1.3.1.9 | F937_RS01795 | -
4-methyl-pentanoyl-ACPmalonyl-[acyl-carrier-protein] C-acyltransferase (decarboxylating) | 4-methyl-pentanoyl-ACP + H+ + Malonyl-[acyl-carrier protein] -> 6-methyl-3-oxo-heptanoyl-ACP + acyl carrier protein + CO2 | cytosol | 2.3.1.41 | unknown gene and F937_RS16110 | -
6-methyl-3-oxo-heptanoyl-ACPNADP+ oxidoreductase | 6-methyl-3-oxo-heptanoyl-ACP + H+ + NADPH <-> 6-methyl-3-hydroxy-heptanoyl-ACP + NADP+ | cytosol | 1.1.1.100 | F937_RS07260 or F937_RS01585 or F937_RS11460 or F937_RS17165 or F937_RS14950 or F937_RS18300 or F937_RS05920 or F937_RS14700 or F937_RS17230 or F937_RS11625 or F937_RS11865 or F937_RS10455 | -
3-oxoacyl-[acyl-carrier-protein] synthase (n-C6:0) | Butyryl-ACP (n-C4:0ACP) + H+ + Malonyl-[acyl-carrier protein] -> 3-Oxohexanoyl-[acyl-carrier protein] + acyl carrier protein + CO2 | cytosol | 2.3.1.41 | (unknown gene and F937_RS16110) or F937_RS18120 | -
3-oxoacyl-[acyl-carrier-protein] reductase (n-C6:0) | 3-Oxohexanoyl-[acyl-carrier protein] + H+ + NADPH <-> (R)-3-Hydroxyhexanoyl-[acyl-carrier protein] + NADP+ | cytosol | 1.1.1.100 | F937_RS10455 or F937_RS11865 or F937_RS11625 or F937_RS17230 or F937_RS14700 or F937_RS05920 or F937_RS18300 or F937_RS14950 or F937_RS17165 or F937_RS11460 or F937_RS07260 or F937_RS01585 | -
3-hydroxyacyl-[acyl-carrier-protein] dehydratase (n-C6:0) | (R)-3-Hydroxyhexanoyl-[acyl-carrier protein] -> H2O + trans-Hex-2-enoyl-[acyl-carrier protein] | cytosol | 4.2.1.59 | - | -
enoyl-[acyl-carrier-protein] reductase (NADH) (n-C6:0) | H+ + NADH + trans-Hex-2-enoyl-[acyl-carrier protein] -> Hexanoyl-ACP (n-C6:0ACP) + NAD+ | cytosol | 1.3.1.9 | F937_RS01795 | -
3-oxoacyl-[acyl-carrier-protein] synthase (n-C8:0) | H+ + Hexanoyl-ACP (n-C6:0ACP) + Malonyl-[acyl-carrier protein] -> 3-Oxooctanoyl-[acyl-carrier protein] + acyl carrier protein + CO2 | cytosol | 2.3.1.41 | (unknown gene and F937_RS16110) or F937_RS18120 | -
3-oxoacyl-[acyl-carrier-protein] reductase (n-C8:0) | 3-Oxooctanoyl-[acyl-carrier protein] + H+ + NADPH <-> (R)-3-Hydroxyoctanoyl-[acyl-carrier protein] + NADP+ | cytosol | 1.1.1.100 | F937_RS07260 or F937_RS01585 or F937_RS17165 or F937_RS14950 or F937_RS11460 or F937_RS05920 or F937_RS18300 or F937_RS17230 or F937_RS14700 or F937_RS11625 or F937_RS11865 or F937_RS10455 | -
3-hydroxyacyl-[acyl-carrier-protein] dehydratase (n-C8:0) | (R)-3-Hydroxyoctanoyl-[acyl-carrier protein] -> H2O + trans-Oct-2-enoyl-[acyl-carrier protein] | cytosol | 4.2.1.59 | - | -
enoyl-[acyl-carrier-protein] reductase (NADH) (n-C8:0) | H+ + NADH + trans-Oct-2-enoyl-[acyl-carrier protein] -> NAD+ + Octanoyl-ACP (n-C8:0ACP) | cytosol | 1.3.1.9 | F937_RS01795 | -
6-methyl-heptanoyl-ACPmalonyl-[acyl-carrier-protein] C-acyltransferase (decarboxylating) | 6-methyl-heptanoyl-ACP + H+ + Malonyl-[acyl-carrier protein] -> 8-methyl-3-oxo-nonanoyl-ACP + acyl carrier protein + CO2 | cytosol | 2.3.1.41 | F937_RS16110 and unknown gene | -
8-methyl-3-oxo-nonanoyl-ACPNADP+ oxidoreductase | 8-methyl-3-oxo-nonanoyl-ACP + H+ + NADPH <-> 8-methyl-3-hydroxy-nonanoyl-ACP + NADP+ | cytosol | 1.1.1.100 | F937_RS10455 or F937_RS11865 or F937_RS11625 or F937_RS14700 or F937_RS17230 or F937_RS05920 or F937_RS18300 or F937_RS17165 or F937_RS14950 or F937_RS11460 or F937_RS07260 or F937_RS01585 | -
8-methyl-nonanoyl-ACPmalonyl-[acyl-carrier-protein] C-acyltransferase (decarboxylating) | 8-methyl-nonanoyl-ACP + H+ + Malonyl-[acyl-carrier protein] -> 10-methyl-3-oxo-undecanoyl-ACP + acyl carrier protein + CO2 | cytosol | 2.3.1.41 | F937_RS16110 and unknown gene | -
10-methyl-3-oxo-undecanoyl-ACPNADP+ oxidoreductase | 10-methyl-3-oxo-undecanoyl-ACP + H+ + NADPH <-> 10-methyl-3-hydroxy-undecanoyl-ACP + NADP+ | cytosol | 1.1.1.100 | F937_RS14950 or F937_RS17165 or F937_RS11460 or F937_RS01585 or F937_RS07260 or F937_RS17230 or F937_RS14700 or F937_RS05920 or F937_RS18300 or F937_RS11865 or F937_RS10455 or F937_RS11625 | -
beta-ketoacyl-ACP synthase | Acetyl-ACP + H+ + Malonyl-[acyl-carrier protein] -> acyl carrier protein + Acetoacetyl-ACP + CO2 | cytosol | 2.3.1.41 | (unknown gene and F937_RS16110) or F937_RS18120 | -
3-oxoacyl-[acyl-carrier-protein] reductase (n-C4:0) | Acetoacetyl-ACP + H+ + NADPH <-> (3R)-3-Hydroxyacyl-[acyl-carrier protein] + NADP+ | cytosol | 1.1.1.100 | F937_RS17165 or F937_RS11460 or F937_RS14950 or F937_RS01585 or F937_RS07260 or F937_RS14700 or F937_RS17230 or F937_RS18300 or F937_RS05920 or F937_RS10455 or F937_RS11865 or F937_RS11625 | -
3-hydroxyacyl-[acyl-carrier-protein] dehydratase (n-C4:0) | (3R)-3-Hydroxyacyl-[acyl-carrier protein] -> But-2-enoyl-[acyl-carrier protein] + H2O | cytosol | 4.2.1.59 | - | -
enoyl-[acyl-carrier-protein] reductase (NADH) (n-C4:0) | But-2-enoyl-[acyl-carrier protein] + H+ + NADH -> Butyryl-ACP (n-C4:0ACP) + NAD+ | cytosol | 1.3.1.9 | F937_RS01795 | -
12-methyl-trans-tridec-2-enoyl-ACPNAD+ oxidoreductase (A-specific) | 12-methyl-trans-tridec-2-enoyl-ACP + H+ + NADH -> 12-methyl-tridecanoyl-ACP + NAD+ | cytosol | 1.3.1.9 | F937_RS01795 | -
14-methyl-trans-pentadec-2-enoyl-ACPNAD+ oxidoreductase (A-specific) | 14-methyl-trans-pentadec-2-enoyl-ACP + H+ + NADH -> 14-methyl-pentadecanoyl-ACP + NAD+ | cytosol | 1.3.1.9 | F937_RS01795 | -
enoyl-[acyl-carrier-protein] reductase (NADH) (n-C16:0) | H+ + NADH + trans-Hexadec-2-enoyl-[acyl-carrier protein] -> NAD+ + Palmitoyl-ACP (n-C16:0ACP) | cytosol | 1.3.1.9 | F937_RS01795 | -
4-methyl-trans-pent-2-enoyl-ACPNAD+ oxidoreductase (A-specific) | 4-methyl-trans-pent-2-enoyl-ACP + H+ + NADH -> 4-methyl-pentanoyl-ACP + NAD+ | cytosol | 1.3.1.9 | F937_RS01795 | -
6-methyl-trans-hept-2-enoyl-ACPNAD+ oxidoreductase (A-specific) | 6-methyl-trans-hept-2-enoyl-ACP + H+ + NADH -> 6-methyl-heptanoyl-ACP + NAD+ | cytosol | 1.3.1.9 | F937_RS01795 | -
8-methyl-trans-non-2-enoyl-ACPNAD+ oxidoreductase (A-specific) | 8-methyl-trans-non-2-enoyl-ACP + H+ + NADH -> 8-methyl-nonanoyl-ACP + NAD+ | cytosol | 1.3.1.9 | F937_RS01795 | -
3-hydroxyacyl-CoA dehydratase (3-hydroxyisobutyryl-CoA) | 2-Methylprop-2-enoyl-CoA + H2O -> (S)-3-Hydroxyisobutyryl-CoA | cytosol | 4.2.1.17 | F937_RS03865 or F937_RS01615 or F937_RS11635 or F937_RS14900 or F937_RS07630 or DY143_RS00705 [WP_003655631.1] or F937_RS17300 or F937_RS02945 | -
2-Methylprop-2-enoyl-CoA (2-Methylbut-2-enoyl-CoA) | 2-methylcrotonoyl-CoA(4-) + H2O <-> (2S,3S)-3-hydroxy-2-methylbutanoyl-CoA(4-) | cytosol | 4.2.1.17 | (F937_RS03865 or F937_RS11635 or F937_RS01615 or F937_RS07630 or F937_RS14900 or DY143_RS00705 [WP_003655631.1] or F937_RS17300 or F937_RS02945) or F937_RS00440 | -
3-hydroxyacyl-CoA dehydrogenase (2-Methylacetoacetyl-CoA) | (2S,3S)-3-hydroxy-2-methylbutanoyl-CoA(4-) + NAD+ <-> 2-methylacetoacetyl-CoA(4-) + H+ + NADH | cytosol | 1.1.1.35 | ((F937_RS15395 or F937_RS02945 or F937_RS00440 or F937_RS14875 or F937_RS09930) and F937_RS00440) or (F937_RS09930 or F937_RS00440 or F937_RS14875 or F937_RS15395 or F937_RS02945) | -
Fatty-Acid- Coenzyme A Ligase (Tetradecanoate) | ATP + CoA + tetradecanoate (n-C14:0) -> AMP + Diphosphate + Tetradecanoyl-CoA (n-C14:0CoA) | cytosol | 6.2.1.3 | F937_RS14765 or F937_RS11645 or WP_005037369.1 or WP_005040376.1 or F937_RS03410 or F937_RS11890 or F937_RS03835 or F937_RS02470 | -
C160 Fatty Acid Activation | ATP + CoA + Hexadecanoate (n-C16:0) -> AMP + Palmitoyl-CoA (n-C16:0CoA) + Diphosphate | cytosol | 6.2.1.3 | F937_RS11890 or F937_RS03410 or WP_005040376.1 or F937_RS02470 or F937_RS03835 or F937_RS11645 or WP_005037369.1 or F937_RS14765 | -
Fatty-Acid- Coenzyme A Ligase (Hexadecenoate) | ATP + CoA + Hexadecenoate (n-C16:1) <-> AMP + Hexadecenoyl-CoA (n-C16:1CoA) + Diphosphate | cytosol | - | F937_RS11890 or F937_RS03410 or WP_005040376.1 or F937_RS02470 or F937_RS03835 or F937_RS11645 or WP_005037369.1 or F937_RS14765 | -
C180 Fatty Acid Activation | ATP + CoA + octadecanoate (n-C18:0) -> AMP + Diphosphate + Stearoyl-CoA (n-C18:0CoA) | cytosol | 6.2.1.3 | F937_RS11645 or WP_005037369.1 or F937_RS14765 or WP_005040376.1 or F937_RS11890 or F937_RS03410 or F937_RS03835 or F937_RS02470 | -
C181 Fatty Acid Activation | ATP + CoA + octadecenoate (n-C18:1) -> AMP + Octadecenoyl-CoA (n-C18:1CoA) + Diphosphate | cytosol | 6.2.1.3 | F937_RS14765 or WP_005037369.1 or F937_RS11645 or WP_005040376.1 or F937_RS03410 or F937_RS11890 or F937_RS03835 or F937_RS02470 | -
fatty-acid--CoA ligase (ANTEISO15) | ATP + CoA + Fatty acid (Anteiso-C15:0) <-> fa4coa,Anteiso-C15:0 CoA Anteisopentadecanoyl-CoA + AMP + Diphosphate | cytosol | 6.2.1.3 | WP_005040376.1 or F937_RS03410 or F937_RS11890 or F937_RS03835 or F937_RS02470 or F937_RS14765 or WP_005037369.1 or F937_RS11645 | -
fatty-acid--CoA ligase (ANTEISO17) | ATP + CoA + Fatty acid (Anteiso-C17:0) <-> fa12coa,Anteiso-C17:0 CoA Anteisoheptadecanoyl-CoA + AMP + Diphosphate | cytosol | 6.2.1.3 | F937_RS14765 or WP_005037369.1 or F937_RS11645 or F937_RS03835 or F937_RS02470 or WP_005040376.1 or F937_RS03410 or F937_RS11890 | -
fatty-acid--CoA ligase (ISO14) | ATP + CoA + Fatty acid (Iso-C14:0) <-> AMP + fa1coa,Iso-C14:0 CoA Isotetradecanoyl-CoA + Diphosphate | cytosol | 6.2.1.3 | F937_RS02470 or F937_RS03835 or F937_RS03410 or F937_RS11890 or WP_005040376.1 or F937_RS14765 or F937_RS11645 or WP_005037369.1 | -
fatty-acid--CoA ligase (ISO15) | ATP + CoA + Fatty acid (Iso-C15:0) <-> AMP + fa3coa,Iso-C15:0 CoA Isopentadecanoyl-CoA + Diphosphate | cytosol | 6.2.1.3 | F937_RS11645 or WP_005037369.1 or F937_RS14765 or WP_005040376.1 or F937_RS11890 or F937_RS03410 or F937_RS03835 or F937_RS02470 | -
fatty-acid--CoA ligase (ISO16) | ATP + CoA + Fatty acid (iso-C16:0) <-> AMP + fa6coa,Iso-C16:0 CoA Isohexadecanoyl-CoA + Diphosphate | cytosol | 6.2.1.3 | F937_RS03410 or F937_RS11890 or WP_005040376.1 or F937_RS02470 or F937_RS03835 or F937_RS14765 or WP_005037369.1 or F937_RS11645 | -
fatty-acid--CoA ligase (ISO17) | ATP + CoA + Fatty acid (Iso-C17:0) <-> AMP + fa11coa, Iso-C17:0 CoA Isoheptadecanoyl-CoA + Diphosphate | cytosol | 6.2.1.3 | F937_RS02470 or F937_RS03835 or F937_RS03410 or F937_RS11890 or WP_005040376.1 or F937_RS14765 or WP_005037369.1 or F937_RS11645 | -
3-hydroxyacyl-CoA dehydrogenase (acetoacetyl-CoA) | Acetoacetyl-CoA + H+ + NADH <-> (S)-3-hydroxybutanoyl-CoA(4-) + NAD+ | cytosol | 1.1.1.35 | (F937_RS00440 and (F937_RS15395 or F937_RS02945 or F937_RS14875 or F937_RS00440 or F937_RS09930)) or (F937_RS14875 or F937_RS00440 or F937_RS09930 or F937_RS15395 or F937_RS02945) | -
3-hydroxyacyl-CoA dehydratase (3-hydroxybutanoyl-CoA) | (S)-3-hydroxybutanoyl-CoA(4-) <-> crotonoyl-CoA(4-) + H2O | cytosol | 4.2.1.17 | F937_RS17300 or F937_RS02945 or DY143_RS00705 [WP_003655631.1] or F937_RS07630 or F937_RS14900 or F937_RS11635 or F937_RS01615 or F937_RS03865 | -
3-hydroxyacyl-CoA dehydrogenase (3-oxohexanoyl-CoA) | 3-Oxohexanoyl-CoA + H+ + NADH <-> (S)-3-Hydroxyhexanoyl-CoA + NAD+ | cytosol | 1.1.1.35 | ((F937_RS02945 or F937_RS15395 or F937_RS09930 or F937_RS14875 or F937_RS00440) and F937_RS00440) or (F937_RS09930 or F937_RS00440 or F937_RS14875 or F937_RS15395 or F937_RS02945) | -
3-hydroxyacyl-CoA dehydrogenase (3-oxooctanoyl-CoA) | 3-Oxooctanoyl-CoA + H+ + NADH <-> (S)-3-Hydroxyoctanoyl-CoA + NAD+ | cytosol | 1.1.1.35 | ((F937_RS00440 or F937_RS14875 or F937_RS09930 or F937_RS15395 or F937_RS02945) and F937_RS00440) or (F937_RS02945 or F937_RS15395 or F937_RS09930 or F937_RS00440 or F937_RS14875) | -
3-hydroxyacyl-CoA dehydratase (3-hydroxyoctanoyl-CoA) | (S)-3-Hydroxyoctanoyl-CoA <-> H2O + trans-Oct-2-enoyl-CoA | cytosol | 4.2.1.17 | F937_RS11635 or F937_RS01615 or F937_RS03865 or F937_RS07630 or F937_RS14900 or F937_RS02945 or F937_RS17300 or DY143_RS00705 [WP_003655631.1] | -
acyl-CoA dehydrogenase (octanoyl-CoA), reversed | H+ + NADH + trans-Oct-2-enoyl-CoA -> NAD+ + Octanoyl-CoA (n-C8:0CoA) | cytosol | 1.3.8.7, 1.3.8.8 | F937_RS11395 or F937_RS03830 | -
3-hydroxyacyl-CoA dehydrogenase (3-oxodecanoyl-CoA) | 3-Oxodecanoyl-CoA + H+ + NADH <-> (S)-3-Hydroxydecanoyl-CoA + NAD+ | cytosol | 1.1.1.35 | (F937_RS00440 and (F937_RS15395 or F937_RS02945 or F937_RS09930 or F937_RS00440 or F937_RS14875)) or (F937_RS02945 or F937_RS15395 or F937_RS14875 or F937_RS00440 or F937_RS09930) | -
3-hydroxyacyl-CoA dehydratase (3-hydroxydecanoyl-CoA) | (S)-3-Hydroxydecanoyl-CoA <-> trans-Dec-2-enoyl-CoA + H2O | cytosol | 4.2.1.17 | F937_RS14900 or F937_RS07630 or F937_RS11635 or F937_RS01615 or F937_RS03865 or F937_RS17300 or F937_RS02945 or DY143_RS00705 [WP_003655631.1] | -
acyl-CoA dehydrogenase (decanoyl-CoA), reversed | trans-Dec-2-enoyl-CoA + H+ + NADH -> Decanoyl-CoA (n-C10:0CoA) + NAD+ | cytosol | 1.3.8.7, 1.3.8.8 | F937_RS03830 or F937_RS11395 | -
3-hydroxyacyl-CoA dehydrogenase (3-oxododecanoyl-CoA) | 3-Oxododecanoyl-CoA + H+ + NADH <-> (S)-3-Hydroxydodecanoyl-CoA + NAD+ | cytosol | 1.1.1.35 | ((F937_RS15395 or F937_RS02945 or F937_RS00440 or F937_RS14875 or F937_RS09930) and F937_RS00440) or (F937_RS15395 or F937_RS02945 or F937_RS00440 or F937_RS14875 or F937_RS09930) | -
3-hydroxyacyl-CoA dehydratase (3-hydroxydodecanoyl-CoA) | (S)-3-Hydroxydodecanoyl-CoA <-> trans-Dodec-2-enoyl-CoA + H2O | cytosol | 4.2.1.17 | F937_RS02945 or F937_RS17300 or DY143_RS00705 [WP_003655631.1] or F937_RS01615 or F937_RS11635 or F937_RS03865 or F937_RS14900 or F937_RS07630 | -
acyl-CoA dehydrogenase (dodecanoyl-CoA), reversed | trans-Dodec-2-enoyl-CoA + H+ + NADH -> Dodecanoyl-CoA (n-C12:0CoA) + NAD+ | cytosol | 1.3.8.7, 1.3.8.8 | F937_RS11395 or F937_RS03830 | -
3-hydroxyacyl-CoA dehydrogenase (3-oxotetradecanoyl-CoA) | 3-Oxotetradecanoyl-CoA + H+ + NADH <-> (S)-3-Hydroxytetradecanoyl-CoA + NAD+ | cytosol | 1.1.1.35 | (F937_RS00440 and (F937_RS14875 or F937_RS00440 or F937_RS09930 or F937_RS15395 or F937_RS02945)) or (F937_RS14875 or F937_RS00440 or F937_RS09930 or F937_RS15395 or F937_RS02945) | -
3-hydroxyacyl-CoA dehydratase (3-hydroxytetradecanoyl-CoA) | (S)-3-Hydroxytetradecanoyl-CoA <-> H2O + trans-Tetradec-2-enoyl-CoA | cytosol | 4.2.1.17 | F937_RS14900 or F937_RS07630 or F937_RS01615 or F937_RS11635 or F937_RS03865 or F937_RS17300 or F937_RS02945 or DY143_RS00705 [WP_003655631.1] | -
acyl-CoA dehydrogenase (tetradecanoyl-CoA), reversed | H+ + NADH + trans-Tetradec-2-enoyl-CoA -> NAD+ + Tetradecanoyl-CoA (n-C14:0CoA) | cytosol | 1.3.8.7, 1.3.8.8 | F937_RS11395 or F937_RS03830 | -
3-hydroxyacyl-CoA dehydrogenase (3-oxohexadecanoyl-CoA) | 3-oxopalmitoyl-CoA(4-) + H+ + NADH <-> (S)-3-Hydroxyhexadecanoyl-CoA + NAD+ | cytosol | 1.1.1.35 | ((F937_RS15395 or F937_RS02945 or F937_RS09930 or F937_RS14875 or F937_RS00440) and F937_RS00440) or (F937_RS15395 or F937_RS02945 or F937_RS09930 or F937_RS14875 or F937_RS00440) | -
3-hydroxyacyl-CoA dehydratase (3-hydroxyhexadecanoyl-CoA) | (S)-3-Hydroxyhexadecanoyl-CoA <-> H2O + trans-Hexadec-2-enoyl-CoA | cytosol | 4.2.1.17 | F937_RS11635 or F937_RS01615 or F937_RS03865 or F937_RS14900 or F937_RS07630 or F937_RS02945 or F937_RS17300 or DY143_RS00705 [WP_003655631.1] | -
acyl-CoA dehydrogenase (hexadecanoyl-CoA), irreversible | H+ + trans-Hexadec-2-enoyl-CoA + NADH -> NAD+ + Palmitoyl-CoA (n-C16:0CoA) | cytosol | 1.3.8.7, 1.3.8.8 | F937_RS11395 or F937_RS03830 | -
3-hydroxyadipyl-CoA dehydrogenase (NADH) | (3S)-3-Hydroxyadipyl-CoA + NAD+ -> H+ + NADH + 3-Oxoadipyl-CoA | cytosol | 1.1.1.35 | (F937_RS00440 and (F937_RS15395 or F937_RS02945 or F937_RS09930 or F937_RS14875 or F937_RS00440)) or (F937_RS14875 or F937_RS00440 or F937_RS09930 or F937_RS02945 or F937_RS15395) | -
Palmitoyl Coenzyme A Hydrolase | docosanoylcoa + H2O <-> CoA + Behenic acid + H+ | cytosol | - | F937_RS18960 or WP_005042997.1 | -
Palmitoyl Coenzyme A Hydrolase | H2O + tetracosanoyl-CoA (n-C24:0CoA) <-> CoA + H+ + lignocerate | cytosol | 3.1.2.2 | WP_005042997.1 or F937_RS18960 | -
RE3237 | H2O + nervonyl coenzyme A <-> CoA + H+ + nervonate | cytosol | - | F937_RS18960 or WP_005042997.1 | -
RE3238 | 11-cis-eicosenoyl-CoA + H2O <-> Eicosenoic acid + CoA + H+ | cytosol | - | F937_RS18960 or WP_005042997.1 | -
RE3239 | cis-13-docosenoyl-CoA + H2O <-> CoA + docosenoic acid (C22:1) + H+ | cytosol | - | WP_005042997.1 or F937_RS18960 | -

Genes: F937_RS01585, F937_RS07260, F937_RS17165, F937_RS11460, F937_RS14950, F937_RS18300, F937_RS05920, F937_RS17230, F937_RS14700, F937_RS11625, F937_RS10455, F937_RS11865, F937_RS16110, F937_RS18120, F937_RS11395, F937_RS03830, F937_RS01795, F937_RS17300, F937_RS02945, DY143_RS00705, F937_RS07630, F937_RS14900, F937_RS11635, F937_RS01615, F937_RS03865, F937_RS00440, F937_RS14765, F937_RS11645, WP_005037369.1, WP_005040376.1, F937_RS03410, F937_RS11890, F937_RS03835, F937_RS02470, F937_RS15395, F937_RS14875, F937_RS09930, F937_RS18960, WP_005042997.1